Riboflavin metabolism - Chlamydia pecorum E58
KEGG pathway cpm00740
Organism: Chlamydia pecorum E58 (Prokaryotes > Bacteria > Chlamydiota > Chlamydia)
Projected from a reference pathway through KEGG orthologs, so not all of it need apply to this organism.
Class: Metabolism > Metabolism of cofactors and vitamins

Riboflavin biosynthesis, plants and bacteria, GTP => riboflavin/FMN/FAD (module M00125, partly present):
Step 1: GTP => 2,5-Diamino-6-(5-phospho-D-ribosylamino)pyrimidin-4(3H)-one. GTP + 4 H2O <=> Formate + 2,5-Diamino-6-(5-phospho-D-ribosylamino)pyrimidin-4(3H)-one + 2 Orthophosphate (R00425, EC 3.5.4.25). Catalysed by 3,4-dihydroxy 2-butanone 4-phosphate synthase / GTP cyclohydrolase II: G5S_0169.
Step 2: 2,5-Diamino-6-(5-phospho-D-ribosylamino)pyrimidin-4(3H)-one => 5-Amino-6-(5'-phosphoribosylamino)uracil. 2,5-Diamino-6-(5-phospho-D-ribosylamino)pyrimidin-4(3H)-one + H2O <=> 5-Amino-6-(5'-phosphoribosylamino)uracil + Ammonia (R03459, EC 3.5.4.26). Catalysed by diaminohydroxyphosphoribosylaminopyrimidine deaminase / 5-amino-6-(5-phosphoribosylamino)uracil reductase: ribD (G5S_0170).
Step 3: 5-Amino-6-(5'-phosphoribosylamino)uracil => 5-Amino-6-(5'-phospho-D-ribitylamino)uracil. 5-Amino-6-(5'-phospho-D-ribitylamino)uracil + NADP+ <=> 5-Amino-6-(5'-phosphoribosylamino)uracil + NADPH + H+ (R03458, EC 1.1.1.193). Catalysed by diaminohydroxyphosphoribosylaminopyrimidine deaminase / 5-amino-6-(5-phosphoribosylamino)uracil reductase: ribD.
Step 4: 5-Amino-6-(5'-phospho-D-ribitylamino)uracil => 5-Amino-6-(1-D-ribitylamino)uracil. Reaction R07280. No gene is listed for this step.
Step 5: New starting compound: D-Ribulose 5-phosphate => L-3,4-Dihydroxybutan-2-one 4-phosphate. D-Ribulose 5-phosphate <=> L-3,4-Dihydroxybutan-2-one 4-phosphate + Formate (R07281, EC 4.1.99.12). Catalysed by 3,4-dihydroxy 2-butanone 4-phosphate synthase / GTP cyclohydrolase II: G5S_0169.
Step 6: 5-Amino-6-(1-D-ribitylamino)uracil + L-3,4-Dihydroxybutan-2-one 4-phosphate => 6,7-Dimethyl-8-(D-ribityl)lumazine. 5-Amino-6-(1-D-ribitylamino)uracil + L-3,4-Dihydroxybutan-2-one 4-phosphate <=> 6,7-Dimethyl-8-(D-ribityl)lumazine + 2 H2O + Orthophosphate (R04457, EC 2.5.1.78). Catalysed by 6,7-dimethyl-8-ribityllumazine synthase: ribH (G5S_0168).
Step 7: 6,7-Dimethyl-8-(D-ribityl)lumazine => Riboflavin. 2 6,7-Dimethyl-8-(D-ribityl)lumazine <=> Riboflavin + 5-Amino-6-(1-D-ribitylamino)uracil (R00066, EC 2.5.1.9). Catalysed by riboflavin synthase: ribE (G5S_0536).
Step 8: Riboflavin => FMN. ATP + Riboflavin <=> ADP + FMN (R00549, EC 2.7.1.26). Catalysed by riboflavin kinase / FMN adenylyltransferase: ribF (G5S_0815).
Step 9: FMN => FAD. ATP + FMN <=> Diphosphate + FAD (R00161, EC 2.7.7.2). Catalysed by riboflavin kinase / FMN adenylyltransferase: ribF.

Further reactions:
* Dimethylallyl phosphate + Reduced FMN => Prenylated FMNH2. Dimethylallyl phosphate + Reduced FMN <=> Prenylated FMNH2 + Orthophosphate (R11225, EC 2.5.1.129). Catalysed by flavin prenyltransferase: G5S_0876.
